Bordetella pertussis Tohama I SEED model (ModelSEED/ProjectNotebooks): MLST
Organism: Bordetella pertussis Tohama I
5 reactions and 7 genes.

1. Acetyl-CoA:acetyl-CoA C-acetyltransferase (rxn00874), EC 2.3.1.9
   Acetyl-CoA + Butyryl-CoA <-> CoA + 3-Oxohexanoyl-CoA  (cytosol)
   Genes: peg.1800 or peg.2436 or peg.384 or peg.584

2. Acetyl-CoA:orthophosphate acetyltransferase (rxn00173), EC 2.3.1.8
   Phosphate + Acetyl-CoA + H+ <-> CoA + Acetylphosphate  (cytosol)
   Genes: peg.876

3. ATP:(d)GMP phosphotransferase (rxn01509), EC 2.7.4.8
   ATP + dGMP <-> ADP + dGDP  (cytosol)
   Genes: peg.1389

4. ATP:(d)GMP phosphotransferase (rxn00239), EC 2.7.4.8
   ATP + GMP <-> ADP + GDP  (cytosol)
   Genes: peg.1389

5. D-Glyceraldehyde-3-phosphate ketol-isomerase (rxn00747), EC 5.3.1.1
   Glyceraldehyde3-phosphate <-> Glycerone-phosphate  (cytosol)
   Genes: peg.695

Genes: peg.1800, peg.2436, peg.384, peg.584, peg.876, peg.1389, peg.695